R_intestinalis_L182 (cumbof/muODE): L-histidine biosynthesis
Organism: an organism or community that the file does not name
11 reactions and 11 genes.

reaction | equation | compartment | EC | gene rule | PMID
rxn00789_c0: 1-(5-phospho-D-ribosyl)-ATP:diphosphate phospho-alpha-D-ribosyl-transferase | ATP + PRPP → PPi + H+ + Phosphoribosyl-ATP | cytosol | 2.4.2.17 | LR027880_1_1854 | -
rxn02834_c0: Phosphoribosyl-ATP pyrophosphohydrolase | H2O + Phosphoribosyl-ATP → PPi + 2 H+ + Phosphoribosyl-AMP | cytosol | 3.6.1.31 | LR027880_1_1857 | -
rxn02835_c0: 1-(5-phospho-D-ribosyl)-AMP 1,6-hydrolase | H2O + Phosphoribosyl-AMP ⇌ phosphoribosylformiminoaicar-phosphate | cytosol | 3.5.4.19 | LR027880_1_1857 | -
rxn03175_c0: N-(5'-Phospho-D-ribosylformimino)-5-amino-1- (5''-phospho-D-ribosyl)-4-imidazolecarboxamide ketol-isomerase | H+ + phosphoribosylformiminoaicar-phosphate ⇌ phosphoribulosylformimino-AICAR-phosphate | cytosol | 5.3.1.16 | LR027880_1_2887 | -
rxn03135_c0: Imidazole-glycerol-3-phosphate synthase | 2 H+ + L-Glutamate + D-erythro-imidazol-glycerol-phosphate + AICAR ⇌ L-Glutamine + phosphoribulosylformimino-AICAR-phosphate | cytosol | 4.3.2.10 | (LR027880_1_3075 or LR027880_1_3646) and LR027880_1_3076 | -
rxn02160_c0: L-Histidinol-phosphate phosphohydrolase | H2O + L-histidinol-phosphate → Phosphate + L-Histidinol | cytosol | 3.1.3.15 | LR027880_1_1253 | -
rxn00859_c0: L-Histidinol:NAD+ oxidoreductase | H2O + 2 NAD + L-Histidinol → 3 H+ + 2 NADH + L-Histidine | cytosol | 1.1.1.23 | LR027880_1_1855 | -
rxn02159_c0: L-Histidinol:NAD+ oxidoreductase | NAD + L-Histidinol ⇌ H+ + NADH + L-Histidinal | cytosol | 1.1.1.23 | LR027880_1_1855 | -
rxn00863_c0: L-Histidinal:NAD+ oxidoreductase | H2O + NAD + L-Histidinal → 2 H+ + NADH + L-Histidine | cytosol | 1.1.1.23 | LR027880_1_1855 | -
rxn02320_c0: 5-Amino-2-oxopentanoate:2-oxoglutarate aminotransferase | 2-Oxoglutarate + L-histidinol-phosphate ⇌ L-Glutamate + imidazole acetol-phosphate | cytosol | 2.6.1.9 | LR027880_1_1171 or LR027880_1_3881 | -
rxn02473_c0: D-erythro-1-(Imidazol-4-yl)glycerol 3-phosphate hydro-lyase | D-erythro-imidazol-glycerol-phosphate → H2O + imidazole acetol-phosphate | cytosol | 4.2.1.19 | LR027880_1_1856 | -